A KEGG organism pathway
Organism: Caretta caretta (Loggerhead turtle) (Eukaryotes > Animals > Reptiles > Testudines) (part 5 of 13)
Projected from a reference pathway through KEGG orthologs, so not all of it need apply to this organism.

## Reaction sequence 66
3. (Gal)2 (GalNAc)1 (GlcA)2 (Xyl)1 (Ser)1 <=> (Gal)2 (GalNAc)2 (GlcA)2 (Xyl)1 (Ser)1. UDP-N-acetyl-D-galactosamine + G00159 <=> UDP + G00160 (R05932, EC 2.4.1.175). Catalysed by chondroitin polymerizing factor: CHPF; chondroitin sulfate synthase: CHSY3, CHSY1.

## Reaction sequence 67
1. (Gal)2 (GlcA)1 (Xyl)1 (Ser)1 <=> (Gal)2 (GlcA)1 (GlcNAc)1 (Xyl)1 (Ser)1. UDP-N-acetyl-D-glucosamine + G00157 <=> UDP + G00162 (R05930, EC 2.4.1.223). Catalysed by alpha-1,4-N-acetylglucosaminyltransferase EXTL2: EXTL2 (125640983); alpha-1,4-N-acetylglucosaminyltransferase EXTL3: EXTL3 (125634721).
2. (Gal)2 (GlcA)1 (GlcNAc)1 (Xyl)1 (Ser)1 <=> (Gal)2 (GlcA)2 (GlcNAc)1 (Xyl)1 (Ser)1. UDP-D-glucuronate + G00162 <=> UDP + G00163 (R05935, EC 2.4.1.225). Catalysed by glucuronyl/N-acetylglucosaminyl transferase EXT1: EXTL1 (125624786), EXT1 (125632784), 125634923; glucuronyl/N-acetylglucosaminyl transferase EXT2: EXT2 (125638325).
3. (Gal)2 (GlcA)2 (GlcNAc)1 (Xyl)1 (Ser)1 <=> (Gal)2 (GlcA)2 (GlcNAc)2 (Xyl)1 (Ser)1. UDP-N-acetyl-D-glucosamine + G00163 <=> UDP + G00164 (R05936, EC 2.4.1.224). Catalysed by alpha-1,4-N-acetylglucosaminyltransferase EXTL3: EXTL3.

## Reaction sequence 68
1. L-Arginine <=> Guanidinoacetate. L-Arginine + Glycine <=> L-Ornithine + Guanidinoacetate (R00565, EC 2.1.4.1). Catalysed by glycine amidinotransferase: GATM (125644022).
2. Guanidinoacetate <=> Creatine. S-Adenosyl-L-methionine + Guanidinoacetate <=> S-Adenosyl-L-homocysteine + Creatine (R01883, EC 2.1.1.2). Catalysed by guanidinoacetate N-methyltransferase: GAMT (125627307).
3. Creatine <=> Phosphocreatine. ATP + Creatine <=> ADP + Phosphocreatine (R01881, EC 2.7.3.2). Catalysed by creatine kinase: CKMT2 (125637143), CKB (125638999), CKMT1A (125643996); creatine kinase M-type: CKM (125629092).
4. Phosphocreatine <=> Creatinine. Phosphocreatine <=> Creatinine + Orthophosphate (R07420). Non-enzymatic.

## Reaction sequence 69
1. L-Glutamate <=> L-Glutamyl 5-phosphate. ATP + L-Glutamate <=> ADP + L-Glutamyl 5-phosphate (R00239, EC 2.7.2.11). Catalysed by delta-1-pyrroline-5-carboxylate synthetase: ALDH18A1 (125640268).
2. L-Glutamyl 5-phosphate <=> L-Glutamate 5-semialdehyde. L-Glutamate 5-semialdehyde + Orthophosphate + NADP+ <=> L-Glutamyl 5-phosphate + NADPH + H+ (R03313, EC 1.2.1.41). Catalysed by delta-1-pyrroline-5-carboxylate synthetase: ALDH18A1.
3. L-Glutamate 5-semialdehyde <=> (S)-1-Pyrroline-5-carboxylate. L-Glutamate 5-semialdehyde <=> (S)-1-Pyrroline-5-carboxylate + H2O (R03314). Non-enzymatic.
4. (S)-1-Pyrroline-5-carboxylate <=> L-Proline. Reaction R01251 (PYCR1, PYCR3), as in step 3 of reaction sequence 61.

## Reaction sequence 70
1. Triacylglycerol <=> 1,2-Diacyl-sn-glycerol. Triacylglycerol + H2O <=> 1,2-Diacyl-sn-glycerol + Fatty acid (R02250, EC 3.1.1.3). Catalysed by bile salt-stimulated lipase: CEL (125623480); pancreatic triacylglycerol lipase: 125639986; pancreatic lipase-related protein 3: 125640399; patatin-like phospholipase domain-containing protein 2: 125624502, PNPLA2 (125638800); hepatic triacylglycerol lipase: LIPC (125643682); endothelial lipase: LIPG (125637025).
2. 1,2-Diacyl-sn-glycerol <=> 1-Acylglycerol. 1,2-Diacyl-sn-glycerol + H2O <=> 1-Acylglycerol + Fatty acid (R02687, EC 3.1.1.3). Catalysed by bile salt-stimulated lipase: CEL; pancreatic triacylglycerol lipase: 125639986; pancreatic lipase-related protein 3: 125640399; patatin-like phospholipase domain-containing protein 2: 125624502, PNPLA2; hepatic triacylglycerol lipase: LIPC; endothelial lipase: LIPG.
3. 1-Acylglycerol <=> Glycerol. 1-Acylglycerol + H2O <=> Glycerol + Fatty acid (R01351, EC 3.1.1.23). Catalysed by acylglycerol lipase: MGLL (125640303); abhydrolase domain-containing protein 16A: ABHD16A (125621235).

## Reaction sequence 71
1. Propanoyl-CoA <=> (S)-Methylmalonyl-CoA. ATP + Propanoyl-CoA + HCO3- <=> ADP + Orthophosphate + (S)-Methylmalonyl-CoA (R01859, EC 6.4.1.3). Catalysed by propionyl-CoA carboxylase alpha subunit: PCCA (125638464); propionyl-CoA carboxylase beta subunit: PCCB (125642271).
2. (S)-Methylmalonyl-CoA <=> (R)-Methylmalonyl-CoA. (R)-Methylmalonyl-CoA <=> (S)-Methylmalonyl-CoA (R02765, EC 5.1.99.1). Catalysed by methylmalonyl-CoA/ethylmalonyl-CoA epimerase: MCEE (125644348).
3. (R)-Methylmalonyl-CoA <=> Succinyl-CoA (R00833, EC 5.4.99.2). Catalysed by methylmalonyl-CoA mutase: MMUT (125634670).

## Reaction sequence 72
1. Choline <=> Betaine aldehyde. Choline + Acceptor <=> Betaine aldehyde + Reduced acceptor (R01025, EC 1.1.99.1). Catalysed by choline dehydrogenase: CHDH (125639479).
2. Betaine aldehyde <=> Betaine. Betaine aldehyde + NAD+ + H2O <=> Betaine + NADH + 2 H+ (R02565, EC 1.2.1.8). Catalysed by aldehyde dehydrogenase family 7 member A1: ALDH7A1. Alternatively: Betaine aldehyde + NADP+ + H2O <=> Betaine + NADPH + 2 H+ (R02566, EC 1.2.1.8). Catalysed by aldehyde dehydrogenase family 7 member A1: ALDH7A1.

## Reaction sequence 73
1. Lactosylceramide <=> GM3. CMP-N-acetylneuraminate + Lactosylceramide <=> CMP + GM3 (R05937, EC 2.4.3.9). Catalysed by lactosylceramide alpha-2,3-sialyltransferase (sialyltransferase 9): ST3GAL5 (125636272).
2. GM3 <=> GD3. CMP-N-acetylneuraminate + GM3 <=> CMP + GD3 (R05940, EC 2.4.3.8). Catalysed by alpha-N-acetylneuraminate alpha-2,8-sialyltransferase (sialyltransferase 8A): ST8SIA1 (125625048).
3. GD3 <=> GT3. CMP-N-acetylneuraminate + GD3 <=> CMP + GT3 (R05947, EC 2.4.3.8). Catalysed by alpha-N-acetyl-neuraminate alpha-2,8-sialyltransferase (sialyltransferase 8E): ST8SIA5 (125636796); alpha-N-acetylneuraminate alpha-2,8-sialyltransferase (sialyltransferase 8A): ST8SIA1.

## Reaction sequence 74
1. Choline <=> Choline phosphate. ATP + Choline <=> ADP + Choline phosphate (R01021, EC 2.7.1.32). Catalysed by choline/ethanolamine kinase: CHKB (125624427), CHKA (125637698).
2. Choline phosphate <=> CDP-choline. CTP + Choline phosphate <=> Diphosphate + CDP-choline (R01890, EC 2.7.7.15). Catalysed by choline-phosphate cytidylyltransferase: PCYT1B (125642268), PCYT1A (125642605).
3. CDP-choline <=> Phosphatidylcholine. CDP-choline + 1,2-Diacyl-sn-glycerol <=> CMP + Phosphatidylcholine (R01321, EC 2.7.8.2). Catalysed by diacylglycerol cholinephosphotransferase: CHPT1 (125627286); choline/ethanolamine phosphotransferase: CEPT1 (125624928).

## Reaction sequence 75
1. Phosphatidylethanolamine <=> Phosphatidyl-N-methylethanolamine. S-Adenosyl-L-methionine + Phosphatidylethanolamine <=> S-Adenosyl-L-homocysteine + Phosphatidyl-N-methylethanolamine (R02056, EC 2.1.1.17). Catalysed by phosphatidylethanolamine/phosphatidyl-N-methylethanolamine N-methyltransferase: PEMT (125643638).
2. Phosphatidyl-N-methylethanolamine <=> Phosphatidyl-N-dimethylethanolamine. S-Adenosyl-L-methionine + Phosphatidyl-N-methylethanolamine <=> S-Adenosyl-L-homocysteine + Phosphatidyl-N-dimethylethanolamine (R03424, EC 2.1.1.71). Catalysed by phosphatidylethanolamine/phosphatidyl-N-methylethanolamine N-methyltransferase: PEMT.
3. Phosphatidyl-N-dimethylethanolamine <=> Phosphatidylcholine. S-Adenosyl-L-methionine + Phosphatidyl-N-dimethylethanolamine <=> S-Adenosyl-L-homocysteine + Phosphatidylcholine (R01320, EC 2.1.1.71). Catalysed by phosphatidylethanolamine/phosphatidyl-N-methylethanolamine N-methyltransferase: PEMT.

## Reaction sequence 76
1. Ethanolamine <=> Ethanolamine phosphate. ATP + Ethanolamine <=> ADP + Ethanolamine phosphate (R01468, EC 2.7.1.82). Catalysed by ethanolamine kinase: ETNK1 (125625128), ETNK2 (125625266); choline/ethanolamine kinase: CHKB, CHKA.
2. Ethanolamine phosphate <=> CDP-ethanolamine. CTP + Ethanolamine phosphate <=> Diphosphate + CDP-ethanolamine (R02038, EC 2.7.7.14). Catalysed by ethanolamine-phosphate cytidylyltransferase: PCYT2 (125621040).
3. CDP-ethanolamine <=> Phosphatidylethanolamine. CDP-ethanolamine + 1,2-Diacyl-sn-glycerol <=> CMP + Phosphatidylethanolamine (R02057, EC 2.7.8.1). Catalysed by ethanolaminephosphotransferase: SELENOI (125634812); choline/ethanolamine phosphotransferase: CEPT1.

## Reaction sequence 77 (genes listed for only part of it)
1. D-Glucose 1-phosphate <=> UDP-glucose. Reaction R00289 (UGP2), as in step 1 of reaction sequence 25.
2. UDP-glucose <=> Amylose. UDP-glucose + Amylose <=> UDP + Amylose (R00292, EC 2.4.1.11). Catalysed by glycogen synthase: GYS1 (125628150), GYS2 (125630394); glycogenin: GYG2 (125640865), GYG1 (125642092).
3. From the substrate of step 1: D-Glucose 1-phosphate <=> ADP-glucose. Reaction R00948. No gene is listed for this step.
4. ADP-glucose <=> Amylose. Reaction R02421. No gene is listed for this step.
5. Amylose <=> Starch (R02110, EC 2.4.1.18). Catalysed by 1,4-alpha-glucan branching enzyme: GBE1 (125644647).

## Reaction sequence 78
1. Octanoyl-[acp] <=> [Glycine cleavage system H]-N6-octanoyl-L-lysine. Octanoyl-[acp] + Glycine cleavage system H <=> [Glycine cleavage system H]-N6-octanoyl-L-lysine + Acyl-carrier protein (R12428, EC 2.3.1.181). Catalysed by lipoyl(octanoyl) transferase 2: LIPT2 (125631779).
2. [Glycine cleavage system H]-N6-octanoyl-L-lysine <=> Dihydrolipoylprotein. [Glycine cleavage system H]-N6-octanoyl-L-lysine + [Fe-S] cluster scaffold protein carrying a [4Fe-4S]2+ cluster + 2 S-Adenosyl-L-methionine + 2 Reduced [2Fe-2S] ferredoxin + 8 H+ <=> Dihydrolipoylprotein + [Fe-S] cluster scaffold protein + 2 Hydrogen sulfide + 4 Fe2+ + 2 L-Methionine + 2 5'-Deoxyadenosine + 2 Oxidized [2Fe-2S] ferredoxin (R12424, EC 2.8.1.8). Catalysed by lipoyl synthase: LIAS (125636006).
3. Dihydrolipoylprotein <=> Enzyme N6-(dihydrolipoyl)lysine. Dihydrolipoylprotein + Lipoyl-carrier protein E2 <=> Glycine cleavage system H + Enzyme N6-(dihydrolipoyl)lysine (R12432, EC 2.3.1.204). Catalysed by lipoyltransferase 1: LIPT1 (125640057).

## Reaction sequence 79
1. Betaine <=> N,N-Dimethylglycine. Betaine + L-Homocysteine <=> N,N-Dimethylglycine + L-Methionine (R02821, EC 2.1.1.5). Catalysed by betaine-homocysteine S-methyltransferase: 125636505.
2. N,N-Dimethylglycine <=> Sarcosine. N,N-Dimethylglycine + Tetrahydrofolate + Electron-transferring flavoprotein <=> Sarcosine + 5,10-Methylenetetrahydrofolate + Reduced electron-transferring flavoprotein (R01565, EC 1.5.8.4). Catalysed by dimethylglycine dehydrogenase: DMGDH (125636504).
3. Sarcosine <=> Glycine. Sarcosine + Tetrahydrofolate + Electron-transferring flavoprotein <=> Glycine + 5,10-Methylenetetrahydrofolate + Reduced electron-transferring flavoprotein (R00611, EC 1.5.8.3). Catalysed by sarcosine dehydrogenase: SARDH (125623620).

## Reaction sequence 80
1. D-Mannose <=> D-Mannose 6-phosphate. ATP + D-Mannose <=> ADP + D-Mannose 6-phosphate (R01326, EC 2.7.1.1). Catalysed by hexokinase: HK2, HK1, 125639753, HK3.
2. D-Mannose 6-phosphate <=> D-Mannose 1-phosphate (R01818, EC 5.4.2.8). Catalysed by phosphomannomutase: PMM1 (125629802), PMM2 (125643944).
3. D-Mannose 1-phosphate <=> GDP-mannose. GTP + D-Mannose 1-phosphate <=> Diphosphate + GDP-mannose (R00885, EC 2.7.7.13). Catalysed by mannose-1-phosphate guanylyltransferase: GMPPB (125639462), GMPPA (125644590).

## Reaction sequence 81 (genes listed for only part of it)
1. Putrescine <=> N-Acetylputrescine. Reaction R01156. No gene is listed for this step.
2. N-Acetylputrescine <=> N4-Acetylaminobutanal. N-Acetylputrescine + H2O + Oxygen <=> N4-Acetylaminobutanal + Ammonia + Hydrogen peroxide (R04025, EC 1.4.3.4). Catalysed by monoamine oxidase: MAOA (125642893), 125642900.
3. N4-Acetylaminobutanal <=> 4-Acetamidobutanoate. N4-Acetylaminobutanal + NAD+ + H2O <=> 4-Acetamidobutanoate + NADH + H+ (R05050, EC 1.2.1.3). Catalysed by aldehyde dehydrogenase (NAD+): ALDH2 (125622710), ALDH16A1 (125627874); aldehyde dehydrogenase family 9 member A1: ALDH9A1 (125641070); aldehyde dehydrogenase family 7 member A1: ALDH7A1.
4. 4-Acetamidobutanoate <=> 4-Aminobutanoate. Reaction R01987. No gene is listed for this step.

## Reaction sequence 82
1. N-Acylsphingosine <=> Glucosylceramide. UDP-glucose + N-Acylsphingosine <=> UDP + Glucosylceramide (R01497, EC 2.4.1.80). Catalysed by ceramide glucosyltransferase: UGCG (125637060).
2. Glucosylceramide <=> Lactosylceramide. Glucosylceramide + UDP-alpha-D-galactose <=> Lactosylceramide + UDP (R03354, EC 2.4.1.274). Catalysed by beta-1,4-galactosyltransferase 6: B4GALT6 (125632404); beta-1,4-galactosyltransferase 5: B4GALT5 (125622110).

## Reaction sequence 83
1. L-Glutamate <=> gamma-L-Glutamyl-L-cysteine. ATP + L-Glutamate + L-Cysteine <=> ADP + Orthophosphate + gamma-L-Glutamyl-L-cysteine (R00894, EC 6.3.2.2). Catalysed by glutamate---cysteine ligase catalytic subunit: GCLC (125634473); glutamate---cysteine ligase regulatory subunit: GCLM (125641779).
2. gamma-L-Glutamyl-L-cysteine <=> Glutathione. ATP + gamma-L-Glutamyl-L-cysteine + Glycine <=> ADP + Orthophosphate + Glutathione (R00497, EC 6.3.2.3). Catalysed by glutathione synthase: GSS (125622156).

## Reaction sequence 84
1. 7-Dehydrocholesterol <=> Vitamin D3. 7-Dehydrocholesterol + hn <=> Vitamin D3 (R03311). Non-enzymatic.
2. Vitamin D3 <=> Calcidiol. Calcidiol + [Oxidized NADPH---hemoprotein reductase] + H2O <=> Vitamin D3 + [Reduced NADPH---hemoprotein reductase] + Oxygen (R03611, EC 1.14.14.24). Catalysed by vitamin D 25-hydroxylase: CYP2R1 (125638148).
3. Calcidiol <=> Calcitriol. Calcidiol + 2 Reduced adrenal ferredoxin + 2 H+ + Oxygen <=> Calcitriol + Oxidized adrenal ferredoxin + H2O (R03610, EC 1.14.15.18). Catalysed by calcidiol 1-monooxygenase (25-hydroxyvitamin D3 1alpha-hydroxylase): CYP27B1 (125627714).

## Reaction sequence 85
1. Sphingosine <=> Sphingosine 1-phosphate. Sphingosine + ATP <=> Sphingosine 1-phosphate + ADP (R01926, EC 2.7.1.91). Catalysed by sphingosine kinase: SPHK1 (125621363), SPHK2 (125627940).
2. Sphingosine 1-phosphate <=> Ethanolamine phosphate. Sphingosine 1-phosphate <=> Ethanolamine phosphate + Hexadecenal (R06516, EC 4.1.2.27). Catalysed by sphinganine-1-phosphate aldolase: SGPL1 (125640123).

## Reaction sequence 86
1. Lactosylceramide <=> Globotriaosylceramide. UDP-D-galactose + Lactosylceramide <=> UDP + Globotriaosylceramide (R05960, EC 2.4.1.228). Catalysed by lactosylceramide 4-alpha-galactosyltransferase: A4GALT (125624632).
2. Globotriaosylceramide <=> Globoside. UDP-N-acetyl-D-galactosamine + Globotriaosylceramide <=> UDP + Globoside (R05962, EC 2.4.1.79). Catalysed by galactosylgalactosylglucosylceramide beta-D-acetylgalactosaminyltransferase: B3GALNT1 (125643154).

## Reaction sequence 87
1. Lactosylceramide <=> Lc3Cer. UDP-N-acetyl-D-glucosamine + Lactosylceramide <=> UDP + Lc3Cer (R05971, EC 2.4.1.206). Catalysed by beta-1,3-N-acetylglucosaminyltransferase 5: B3GNT5 (125642177).
2. Lc3Cer <=> Lc4Cer. UDP-D-galactose + Lc3Cer <=> UDP + Lc4Cer (R06006, EC 2.4.1.86). Catalysed by beta-1,3-galactosyltransferase 1: B3GALT1 (125644949); beta-1,3-galactosyltransferase 2: 125627395, B3GALT2 (125641057).

## Reaction sequence 88
1. Starch <=> D-Glucose 1-phosphate. Starch + Orthophosphate <=> Amylose + D-Glucose 1-phosphate (R02111, EC 2.4.1.1). Catalysed by glycogen phosphorylase: PYGB (125633241), PYGL (125637991), PYGM (125640234); glycogen debranching enzyme: AGL (125641080).
2. D-Glucose 1-phosphate <=> D-Glucose 6-phosphate (R08639, EC 5.4.2.2). Catalysed by phosphoglucomutase: PGM1 (125641760).

## Reaction sequence 89
1. GDP-mannose <=> GDP-4-dehydro-6-deoxy-D-mannose. GDP-mannose <=> GDP-4-dehydro-6-deoxy-D-mannose + H2O (R00888, EC 4.2.1.47). Catalysed by GDPmannose 4,6-dehydratase: GMDS (125632080).
2. GDP-4-dehydro-6-deoxy-D-mannose <=> GDP-L-fucose. GDP-L-fucose + NADP+ <=> GDP-4-dehydro-6-deoxy-D-mannose + NADPH + H+ (R05692, EC 1.1.1.271). Catalysed by GDP-L-fucose synthase: GFUS (125632921).

## Reaction sequence 90
1. L-Fucose <=> L-Fucose 1-phosphate. ATP + L-Fucose <=> ADP + L-Fucose 1-phosphate (R03161, EC 2.7.1.52). Catalysed by fucokinase: FCSK (125620769).
2. L-Fucose 1-phosphate <=> GDP-L-fucose. GTP + L-Fucose 1-phosphate <=> Diphosphate + GDP-L-fucose (R01951, EC 2.7.7.30). Catalysed by fucose-1-phosphate guanylyltransferase: FPGT (125641949).

## Reaction sequence 91 (genes listed for only part of it)
1. Cholesterol <=> 7alpha-Hydroxycholesterol. Cholesterol + Oxygen + [Reduced NADPH---hemoprotein reductase] <=> 7alpha-Hydroxycholesterol + [Oxidized NADPH---hemoprotein reductase] + H2O (R01463, EC 1.14.14.23). Catalysed by cholesterol 7alpha-monooxygenase: CYP7A1 (125631059).
2. 7alpha-Hydroxycholesterol <=> 7alpha-Hydroxycholest-4-en-3-one. 7alpha-Hydroxycholesterol + NAD+ <=> 7alpha-Hydroxycholest-4-en-3-one + NADH + H+ (R04263, EC 1.1.1.181). Catalysed by cholest-5-ene-3beta,7alpha-diol 3beta-dehydrogenase: HSD3B7 (125639101).
3. 7alpha-Hydroxycholest-4-en-3-one <=> 4-Cholesten-7alpha,12alpha-diol-3-one. 7alpha-Hydroxycholest-4-en-3-one + [Reduced NADPH---hemoprotein reductase] + Oxygen <=> 4-Cholesten-7alpha,12alpha-diol-3-one + [Oxidized NADPH---hemoprotein reductase] + H2O (R04826, EC 1.14.14.139). Catalysed by sterol 12-alpha-hydroxylase: CYP8B1 (125630813).
4. 4-Cholesten-7alpha,12alpha-diol-3-one <=> 7alpha,12alpha-Dihydroxy-5beta-cholestan-3-one. 7alpha,12alpha-Dihydroxy-5beta-cholestan-3-one + NADP+ <=> 4-Cholesten-7alpha,12alpha-diol-3-one + NADPH + H+ (R04823, EC 1.3.1.3). Catalysed by 3-oxo-5-beta-steroid 4-dehydrogenase: AKR1D1 (125627201).
5. 7alpha,12alpha-Dihydroxy-5beta-cholestan-3-one <=> 3alpha,7alpha,12alpha-Trihydroxy-5beta-cholestane. Reaction R04824 or R04825. No gene is listed for this step.
6. 3alpha,7alpha,12alpha-Trihydroxy-5beta-cholestane <=> 3alpha,7alpha,12alpha,26-Tetrahydroxy-5beta-cholestane. 3alpha,7alpha,12alpha-Trihydroxy-5beta-cholestane + Oxygen + 2 H+ + 2 Reduced adrenal ferredoxin <=> 3alpha,7alpha,12alpha,26-Tetrahydroxy-5beta-cholestane + H2O + 2 Oxidized adrenal ferredoxin (R04807, EC 1.14.15.15). Catalysed by cholestanetriol 26-monooxygenase: CYP27A1 (125644577).
7. 3alpha,7alpha,12alpha,26-Tetrahydroxy-5beta-cholestane <=> 3alpha,7alpha,12alpha-Trihydroxy-5beta-cholestan-26-al (R08759, EC 1.14.15.15). Catalysed by cholestanetriol 26-monooxygenase: CYP27A1.
8. 3alpha,7alpha,12alpha-Trihydroxy-5beta-cholestan-26-al <=> 3alpha,7alpha,12alpha-Trihydroxy-5beta-cholestanoate. 3alpha,7alpha,12alpha-Trihydroxy-5beta-cholestan-26-al + Oxygen + 2 H+ + 2 Reduced adrenal ferredoxin <=> 3alpha,7alpha,12alpha-Trihydroxy-5beta-cholestanoate + H2O + 2 Oxidized adrenal ferredoxin (R08761, EC 1.14.15.15). Catalysed by cholestanetriol 26-monooxygenase: CYP27A1.
9. 3alpha,7alpha,12alpha-Trihydroxy-5beta-cholestanoate <=> (25R)-3alpha,7alpha,12alpha-Trihydroxy-5beta-cholestan-26-oyl-CoA. Reaction R08733. No gene is listed for this step.
10. (25R)-3alpha,7alpha,12alpha-Trihydroxy-5beta-cholestan-26-oyl-CoA <=> (25S)-3alpha,7alpha,12alpha-Trihydroxy-5beta-cholestan-26-oyl-CoA (R08734, EC 5.1.99.4). Catalysed by alpha-methylacyl-CoA racemase: AMACR (125636928).
11. (25S)-3alpha,7alpha,12alpha-Trihydroxy-5beta-cholestan-26-oyl-CoA <=> (24E)-3alpha,7alpha,12alpha-Trihydroxy-5beta-cholest-24-enoyl-CoA. Reaction R08735 (ACOX2), as in step 1 of reaction sequence 21.
12. (24E)-3alpha,7alpha,12alpha-Trihydroxy-5beta-cholest-24-enoyl-CoA <=> (24R,25R)-3alpha,7alpha,12alpha,24-Tetrahydroxy-5beta-cholestanoyl-CoA. Reaction R04813 (HSD17B4), as in step 2 of reaction sequence 21.
13. (24R,25R)-3alpha,7alpha,12alpha,24-Tetrahydroxy-5beta-cholestanoyl-CoA <=> 3alpha,7alpha,12alpha-Trihydroxy-5beta-24-oxocholestanoyl-CoA. Reaction R04812 (HSD17B4), as in step 3 of reaction sequence 21.
14. 3alpha,7alpha,12alpha-Trihydroxy-5beta-24-oxocholestanoyl-CoA <=> Choloyl-CoA. Reaction R03719 (SCP2), as in step 4 of reaction sequence 21.
15. Choloyl-CoA <=> Cholic acid. Choloyl-CoA + H2O <=> Cholic acid + CoA (R07296, EC 3.1.2.27). Catalysed by bile acid-CoA:amino acid N-acyltransferase: BAAT (125636624), 125638328; acyl-CoA thioesterase 8: ACOT8 (125622162).
16. From the product of step 2: 7alpha-Hydroxycholest-4-en-3-one <=> 7alpha-Hydroxy-5beta-cholestan-3-one. 7alpha-Hydroxy-5beta-cholestan-3-one + NADP+ <=> 7alpha-Hydroxycholest-4-en-3-one + NADPH + H+ (R04817, EC 1.3.1.3). Catalysed by 3-oxo-5-beta-steroid 4-dehydrogenase: AKR1D1.
17. 7alpha-Hydroxy-5beta-cholestan-3-one <=> 3alpha,7alpha-Dihydroxy-5beta-cholestane. Reaction R04818 or R04819. No gene is listed for this step.
18. 3alpha,7alpha-Dihydroxy-5beta-cholestane <=> 3alpha,7alpha,26-Trihydroxy-5beta-cholestane. 3alpha,7alpha-Dihydroxy-5beta-cholestane + Oxygen + 2 H+ + 2 Reduced adrenal ferredoxin <=> 3alpha,7alpha,26-Trihydroxy-5beta-cholestane + H2O + 2 Oxidized adrenal ferredoxin (R04806, EC 1.14.15.15). Catalysed by cholestanetriol 26-monooxygenase: CYP27A1.
19. 3alpha,7alpha,26-Trihydroxy-5beta-cholestane <=> 3alpha,7alpha-Dihydroxy-5beta-cholestan-26-al (R08758, EC 1.14.15.15). Catalysed by cholestanetriol 26-monooxygenase: CYP27A1.
20. 3alpha,7alpha-Dihydroxy-5beta-cholestan-26-al <=> 3alpha,7alpha-Dihydroxy-5beta-cholestanate. 3alpha,7alpha-Dihydroxy-5beta-cholestan-26-al + Oxygen + 2 H+ + 2 Reduced adrenal ferredoxin <=> 3alpha,7alpha-Dihydroxy-5beta-cholestanate + H2O + 2 Oxidized adrenal ferredoxin (R08760, EC 1.14.15.15). Catalysed by cholestanetriol 26-monooxygenase: CYP27A1.
21. 3alpha,7alpha-Dihydroxy-5beta-cholestanate <=> (25R)-3alpha,7alpha-Dihydroxy-5beta-cholestanoyl-CoA. Reaction R08738. No gene is listed for this step.
22. (25R)-3alpha,7alpha-Dihydroxy-5beta-cholestanoyl-CoA <=> (25S)-3alpha,7alpha-Dihydroxy-5beta-cholestanoyl-CoA (R08739, EC 5.1.99.4). Catalysed by alpha-methylacyl-CoA racemase: AMACR.
23. (25S)-3alpha,7alpha-Dihydroxy-5beta-cholestanoyl-CoA <=> (24E)-3alpha,7alpha-Dihydroxy-5beta-cholest-24-enoyl-CoA. Reaction R08740 (ACOX2), as in step 5 of reaction sequence 21.
24. (24E)-3alpha,7alpha-Dihydroxy-5beta-cholest-24-enoyl-CoA <=> (24R,25R)-3alpha,7alpha,24-Trihydroxy-5beta-cholestanoyl-CoA. Reaction R04809 (HSD17B4), as in step 6 of reaction sequence 21.
25. (24R,25R)-3alpha,7alpha,24-Trihydroxy-5beta-cholestanoyl-CoA <=> 3alpha,7alpha-Dihydroxy-5beta-24-oxocholestanoyl-CoA. Reaction R04810 (HSD17B4), as in step 7 of reaction sequence 21.
26. 3alpha,7alpha-Dihydroxy-5beta-24-oxocholestanoyl-CoA <=> Chenodeoxycholoyl-CoA. Reaction R04811 (SCP2), as in step 8 of reaction sequence 21.
27. Chenodeoxycholoyl-CoA <=> Chenodeoxycholate. Chenodeoxycholate + CoA <=> Chenodeoxycholoyl-CoA + H2O (R03974, EC 3.1.2.27). Catalysed by bile acid-CoA:amino acid N-acyltransferase: BAAT, 125638328; acyl-CoA thioesterase 8: ACOT8.

## Reaction sequence 92
1. Acetyl-CoA + Oxaloacetate <=> Citrate. Reaction R00351 (CS), as in step 1 of reaction sequence 17.
2. Citrate <=> Isocitrate. Reaction R01325 (ACO2, ACO1), as in step 2 of reaction sequence 17. Then: Reaction R01900 (ACO2, ACO1), as in step 2 of reaction sequence 17. Alternatively: Reaction R01324 (ACO2, ACO1), as in step 2 of reaction sequence 17.
3. Isocitrate <=> 2-Oxoglutarate. Reaction R01899 (IDH2, IDH1), as in step 3 of reaction sequence 17. Then: Reaction R00268 (IDH2, IDH1), as in step 3 of reaction sequence 17. Alternatively: Reaction R00267 (IDH2, IDH1), as in step 3 of reaction sequence 17. Alternatively: Reaction R00709 (IDH3G, IDH3B, IDH3A), as in step 3 of reaction sequence 17.
4. 2-Oxoglutarate + Enzyme N6-(lipoyl)lysine => [Dihydrolipoyllysine-residue succinyltransferase] S-succinyldihydrolipoyllysine. 2-Oxoglutarate + Thiamin diphosphate <=> 3-Carboxy-1-hydroxypropyl-ThPP + CO2 (R00621, EC 1.2.4.2). Catalysed by 2-oxoglutarate dehydrogenase E1 component: OGDH (125626339), OGDHL (125640007). Then: 3-Carboxy-1-hydroxypropyl-ThPP + Enzyme N6-(lipoyl)lysine <=> [Dihydrolipoyllysine-residue succinyltransferase] S-succinyldihydrolipoyllysine + Thiamin diphosphate (R03316, EC 1.2.4.2). Catalysed by 2-oxoglutarate dehydrogenase E1 component: OGDH, OGDHL. Alternatively: 2-Oxoglutarate + Enzyme N6-(lipoyl)lysine <=> [Dihydrolipoyllysine-residue succinyltransferase] S-succinyldihydrolipoyllysine + CO2 (R01700, EC 1.2.4.2). Catalysed by 2-oxoglutarate dehydrogenase E1 component: OGDH, OGDHL.
5. [Dihydrolipoyllysine-residue succinyltransferase] S-succinyldihydrolipoyllysine => Succinyl-CoA + Enzyme N6-(dihydrolipoyl)lysine. Succinyl-CoA + Enzyme N6-(dihydrolipoyl)lysine <=> CoA + [Dihydrolipoyllysine-residue succinyltransferase] S-succinyldihydrolipoyllysine (R02570, EC 2.3.1.61). Catalysed by 2-oxoglutarate dehydrogenase E2 component (dihydrolipoamide succinyltransferase): DLST.
6. Enzyme N6-(dihydrolipoyl)lysine <=> Enzyme N6-(lipoyl)lysine. Reaction R07618 (DLD), as in step 7 of reaction sequence 10.
7. Succinyl-CoA <=> Succinate. GTP + Succinate + CoA <=> GDP + Orthophosphate + Succinyl-CoA (R00432, EC 6.2.1.4). Catalysed by succinyl-CoA synthetase alpha subunit: SUCLG1 (125636302); succinyl-CoA synthetase beta subunit: SUCLA2 (125636718), SUCLG2 (125639556). Alternatively: ITP + Succinate + CoA <=> IDP + Orthophosphate + Succinyl-CoA (R00727, EC 6.2.1.4). Catalysed by succinyl-CoA synthetase alpha subunit: SUCLG1; succinyl-CoA synthetase beta subunit: SUCLA2, SUCLG2.
8. Succinate <=> Fumarate. Quinone + Succinate <=> Hydroquinone + Fumarate (R02164, EC 1.3.5.1). Catalysed by succinate dehydrogenase (ubiquinone) flavoprotein subunit: SDHA (125631904); succinate dehydrogenase (ubiquinone) iron-sulfur subunit: SDHB (125624317); succinate dehydrogenase (ubiquinone) cytochrome b560 subunit: SDHC (125626197).
9. Fumarate <=> (S)-Malate. (S)-Malate <=> Fumarate + H2O (R01082, EC 4.2.1.2). Catalysed by fumarate hydratase, class II: FH (125631906).
10. (S)-Malate <=> Oxaloacetate. (S)-Malate + NAD+ <=> Oxaloacetate + NADH + H+ (R00342, EC 1.1.1.37). Catalysed by malate dehydrogenase: MDH1 (125633422); malate dehydrogenase: MDH2 (125624094).

## Reaction sequence 93 (genes listed for only part of it)
1. D-Ribulose 1,5-bisphosphate <=> 2-Phosphoglycolate + 3-Phospho-D-glycerate. Reaction R03140. No gene is listed for this step.
2. 2-Phosphoglycolate <=> Glycolate. 2-Phosphoglycolate + H2O <=> Glycolate + Orthophosphate (R01334, EC 3.1.3.18). Catalysed by phosphoglycolate phosphatase: PGP (125644166).
3. Glycolate + Oxygen <=> Glyoxylate + Hydrogen peroxide (R00475, EC 1.1.3.15). Catalysed by (S)-2-hydroxy-acid oxidase: HAO2 (125622254), HAO1 (125633371).
4. Hydrogen peroxide => Oxygen. 2 Hydrogen peroxide <=> Oxygen + 2 H2O (R00009, EC 1.11.1.6). Catalysed by catalase: CAT (125638223).
5. From the product of step 3: Glyoxylate + L-Glutamate <=> 2-Oxoglutarate + Glycine. Glycine + 2-Oxoglutarate <=> Glyoxylate + L-Glutamate (R00372, EC 2.6.1.44). Catalysed by alanine-glyoxylate transaminase / (R)-3-amino-2-methylpropionate-pyruvate transaminase: AGXT2 (125636737); alanine-glyoxylate transaminase / serine-glyoxylate transaminase / serine-pyruvate transaminase: AGXT (125642986).
Alternative to step 5: Glyoxylate <=> Glycine. L-Alanine + Glyoxylate <=> Pyruvate + Glycine (R00369, EC 2.6.1.44). Catalysed by alanine-glyoxylate transaminase / (R)-3-amino-2-methylpropionate-pyruvate transaminase: AGXT2; alanine-glyoxylate transaminase / serine-glyoxylate transaminase / serine-pyruvate transaminase: AGXT.
6. Glycine <=> L-Serine. Reaction R00945 (SHMT2, SHMT1), as in step 1 of reaction sequence 39.
7. L-Serine + Glyoxylate <=> Hydroxypyruvate + Glycine (R00588, EC 2.6.1.45). Catalysed by alanine-glyoxylate transaminase / serine-glyoxylate transaminase / serine-pyruvate transaminase: AGXT.
8. Hydroxypyruvate <=> D-Glycerate. D-Glycerate + NAD+ <=> Hydroxypyruvate + NADH + H+ (R01388, EC 1.1.1.81). Catalysed by glyoxylate/hydroxypyruvate reductase: 125637386, GRHPR (125637387). Alternatively: D-Glycerate + NADP+ <=> Hydroxypyruvate + NADPH + H+ (R01392, EC 1.1.1.79, 1.1.1.81). Catalysed by glyoxylate/hydroxypyruvate reductase: 125637386, GRHPR.
9. D-Glycerate <=> 3-Phospho-D-glycerate. Reaction R01514. No gene is listed for this step.
10. From the product of step 7: Glycine <=> Ammonia. Reaction R01221 (GLDC, DLD, AMT, GCSH), as in step 4 of reaction sequence 54.

## Reaction sequence 94 (genes listed for only part of it)
1. GTP <=> Formamidopyrimidine nucleoside triphosphate. Reaction R00428 (125633543, GCH1), as in step 1 of reaction sequence 32.
2. Formamidopyrimidine nucleoside triphosphate <=> 2,5-Diaminopyrimidine nucleoside triphosphate. Reaction R05046 (125633543, GCH1), as in step 2 of reaction sequence 32.
3. 2,5-Diaminopyrimidine nucleoside triphosphate <=> 2,5-Diamino-6-(5'-triphosphoryl-3',4'-trihydroxy-2'-oxopentyl)-amino-4-oxopyrimidine. Reaction R05048 (125633543, GCH1), as in step 3 of reaction sequence 32.
4. 2,5-Diamino-6-(5'-triphosphoryl-3',4'-trihydroxy-2'-oxopentyl)-amino-4-oxopyrimidine <=> 7,8-Dihydroneopterin 3'-triphosphate. Reaction R04639 (125633543, GCH1), as in step 4 of reaction sequence 32.
5. 7,8-Dihydroneopterin 3'-triphosphate <=> Dihydroneopterin phosphate. Reaction R04638. No gene is listed for this step.
6. Dihydroneopterin phosphate <=> 7,8-Dihydroneopterin. Reaction R04621. No gene is listed for this step.
Alternative to steps 5-6: 7,8-Dihydroneopterin 3'-triphosphate <=> 7,8-Dihydroneopterin. 7,8-Dihydroneopterin 3'-triphosphate + 3 H2O <=> 7,8-Dihydroneopterin + 3 Orthophosphate (R04620, EC 3.1.3.1). Catalysed by alkaline phosphatase: ALPL (125624551), 125642487, 125642544.
7. 7,8-Dihydroneopterin <=> 6-(Hydroxymethyl)-7,8-dihydropterin. Reaction R03504. No gene is listed for this step.
8. 6-(Hydroxymethyl)-7,8-dihydropterin <=> 6-Hydroxymethyl-7,8-dihydropterin diphosphate. Reaction R03503. No gene is listed for this step.
9. From the product of step 7: 6-(Hydroxymethyl)-7,8-dihydropterin <=> Dihydropteroate. Reaction R03066. No gene is listed for this step.
10. From the product of step 8: 6-Hydroxymethyl-7,8-dihydropterin diphosphate <=> Dihydropteroate. Reaction R03067. No gene is listed for this step.
11. Dihydropteroate <=> Dihydrofolate. ATP + Dihydropteroate + L-Glutamate <=> ADP + Orthophosphate + Dihydrofolate (R02237, EC 6.3.2.17). Catalysed by folylpolyglutamate synthase: FPGS (125623333).
12. Dihydrofolate <=> Tetrahydrofolate. Tetrahydrofolate + NAD+ <=> Dihydrofolate + NADH + H+ (R00936, EC 1.5.1.3). Catalysed by dihydrofolate reductase: DHFR (125636628). Alternatively: Tetrahydrofolate + NADP+ <=> Dihydrofolate + NADPH + H+ (R00939, EC 1.5.1.3). Catalysed by dihydrofolate reductase: DHFR.

## Reaction sequence 95 (genes listed for only part of it)
1. 1-Phosphatidyl-D-myo-inositol <=> (GlcNAc)1 (Ino-P)1. UDP-N-acetyl-D-glucosamine + 1-Phosphatidyl-D-myo-inositol <=> UDP + G00143 (R05916, EC 2.4.1.198). Catalysed by phosphatidylinositol N-acetylglucosaminyltransferase subunit A: PIGA (125641482); phosphatidylinositol N-acetylglucosaminyltransferase subunit H: PIGH (125638389); phosphatidylinositol N-acetylglucosaminyltransferase subunit C: PIGC (125641686); phosphatidylinositol N-acetylglucosaminyltransferase subunit Q: PIGQ (125643503); phosphatidylinositol N-acetylglucosaminyltransferase subunit P: PIGP (125643885); dolichol phosphate-mannose biosynthesis regulatory protein: DPM2 (125623562).
2. (GlcNAc)1 (Ino-P)1 <=> (GlcN)1 (Ino-P)1. Reaction R05917. No gene is listed for this step.
3. (GlcN)1 (Ino-P)1 <=> (GlcN)1 (Ino(acyl)-P)1. Reaction R05918. No gene is listed for this step.

Name of this pathway: Metabolic pathways - Caretta caretta (Loggerhead turtle)
KEGG pathway ccay01100
